Ubiquinone and other terpenoid-quinone biosynthesis in Listeria innocua Clip11262
Subsystem of Listeria innocua Clip11262 (ModelSEED/ProjectNotebooks), a genome-scale metabolic model of Listeria innocua Clip11262. It holds 17 reactions and 12 genes.
The model file names no subsystems; reactions are grouped by the subsystem or pathway that their identifiers have in BiGG, VMH, KEGG or MetaCyc, so a group may be only a fragment of its pathway.

- Chorismate → Pyruvate + 4-Hydroxybenzoate in the cytosol. chorismate pyruvate-lyase (4-hydroxybenzoate-forming) (EC 4.1.3.40), encoded by GAP.
- Farnesylfarnesylgeraniol + 4-Hydroxybenzoate → PPi + 3-Octaprenyl-4-hydroxybenzoate in the cytosol. Hydroxybenzoate octaprenyltransferase (EC 2.5.1.-, 2.5.1.39), encoded by INITIAL.
- H+ + 3-Octaprenyl-4-hydroxybenzoate → CO2 + 2-Octaprenylphenol in the cytosol. Octaprenyl-hydroxybenzoate decarboxylase (EC 4.1.1.-), encoded by INITIAL.
- H+ + NADPH + O2 + 2-Octaprenylphenol → NADP + H2O + 2-Octaprenyl-6-hydroxyphenol in the cytosol. rxn03394 (EC 1.14.13.-), encoded by GAP.
- S-Adenosyl-L-methionine + 2-Octaprenyl-6-hydroxyphenol ⇌ H+ + 2-Octaprenyl-6-methoxyphenol + S-Adenosyl-homocysteine in the cytosol. 2-octaprenyl-6-hydroxyphenol methylase (EC 2.1.1.222), encoded by INITIAL.
- 2-Octaprenyl-3-methyl-5-hydroxy-6-methoxy-1,4-benzoquinone + S-Adenosyl-L-methionine ⇌ Ubiquinone-8 + S-Adenosyl-homocysteine in the cytosol. 3-demethylubiquinone-9 3-o-methyltransferase (EC 2.1.1.64), encoded by GAP.
- L-Tyrosine + 2-Oxoglutarate ⇌ p-hydroxyphenylpyruvate + L-Glutamate in the cytosol. L-Tyrosine:2-oxoglutarate aminotransferase (EC 2.6.1.1, 2.6.1.5, 2.6.1.57), encoded by peg_2026.
- Chorismate ⇌ Isochorismate in the cytosol. Chorismate hydroxymutase (EC 5.4.4.2, 5.4.99.6), encoded by peg_1773.
- H+ + Isochorismate + 2-Oxoglutarate → CO2 + 2-Succinyl-5-enolpyruvyl-6-hydroxy-3-cyclohexene-1-carboxylate in the cytosol. 2-succinyl-5-enolpyruvyl-6-hydroxy-3-cyclohexene-1-carboxylate (EC 2.2.1.9), encoded by peg_1772.
- 2-Succinyl-5-enolpyruvyl-6-hydroxy-3-cyclohexene-1-carboxylate → SHCHC + Pyruvate in the cytosol. 2-succinyl-6-hydroxy-2,4-cyclohexadiene-1-carboxylate synthase (EC 4.2.99.20), encoded by peg_1771.
- SHCHC → Succinylbenzoate + H2O in the cytosol. O-succinylbenzoate-CoA synthase (EC 4.2.1.113), encoded by peg_2646.
- H+ + ATP + Succinylbenzoate + CoA → PPi + Succinylbenzoyl-CoA + AMP in the cytosol. O-Succinylbenzoate:CoA ligase (AMP-forming) (EC 6.2.1.26), encoded by peg_1769.
- H+ + Succinylbenzoyl-CoA → H2O + 1,4-Dihydroxy-2-naphthoyl-CoA in the cytosol. rxn05024 (EC 4.1.3.36), encoded by peg_1770.
- S-Adenosyl-L-methionine + 2-Octaprenyl-6-methoxy-1,4-benzoquinone → H+ + S-Adenosyl-homocysteine + 2-Octaprenyl-3-methyl-6-methoxy-1,4-benzoquinone in the cytosol. rxn03397 (EC 2.1.1.201), encoded by peg_2032.
- NADPH + 2-Octaprenyl-3-methyl-6-methoxy-1,4-benzoquinone + O2 → NADP + 2-Octaprenyl-3-methyl-5-hydroxy-6-methoxy-1,4-benzoquinone + H2O in the cytosol. 2-Octaprenyl-3-methyl-6-methoxy-1,4-benzoquinone ,NADPH2:oxygen (EC 1.14.13.-), encoded by GAP.
- 1-4-Dihydroxy-2-naphthoate + Phytyl diphosphate → H+ + CO2 + PPi + Demethylphylloquinone in the cytosol. rxn04673 (EC 2.5.1.-), encoded by peg_1774.
- Demethylphylloquinone + S-Adenosyl-L-methionine → H+ + S-Adenosyl-homocysteine + Vitamin K1 in the cytosol. rxn04674 (EC 2.1.1.163), encoded by peg_2032 or peg_637.

Genes: GAP, peg_2026, INITIAL, peg_1773, peg_1772, peg_1770, peg_1771, peg_1769, peg_2646, peg_2032, peg_637, peg_1774